One subsystem of AGORA2 Clostridium clostridioforme 90A4, a genome-scale metabolic model of Clostridium clostridioforme 90A4, version 2.01: 5 reactions and 12 genes.

reaction | equation | compartment | EC | gene rule | PMID
6-phospho-3-hexuloisomerase | D-arabino-6-Phospho-hex-3-ulose <=> D-Fructose 6-phosphate | cytosol | 5.3.1.27 | (HMPREF1081_RS10950 or WP_002583800.1) or (WP_002586145.1 or HMPREF1081_RS07095 or WP_002588454.1 or WP_002588548.1 or WP_002586103.1 or WP_002586102.1 or WP_002588174.1) | -
Coenzyme B:coenzyme M:methanophenazine oxidoreductase | CoM-S-S-CoB + Dihydromethanophenazine <=> Coenzyme B + Coenzyme M + Methanophenazine | cytosol | 1.8.98.1 | WP_038260358.1 | -
alpha,beta-Dihydroxyethyl-TPP:formaldehyde glycolaldehydetransferase | alpha,beta-Dihydroxyethyl-ThDP + formaldehyde <=> glycerone + H+ + Thiamine diphosphate | cytosol | - | WP_002584724.1 | -
D-Xylulose-5-phosphate:formaldehyde glycolaldehydetransferase | formaldehyde + D-xylulose 5-phosphate(2-) <=> glycerone + Glyceraldehyde 3-phosphate | cytosol | - | WP_002584724.1 | -
5,10-Methylenetetrahydromethanopterin: NADP+ Oxidoreductase | 5,10-Methylenetetrahydromethanopterin + NADP+ <=> 5,10-Methenyl-5,6,7,8-tetrahydromethanopterin + NADPH | cytosol | - | WP_002583630.1 | -

Subsystem: Methane metabolism